One subsystem of AGORA2 Salmonella enterica subsp enterica serovar Agona str 52 F 08, a genome-scale metabolic model of Salmonella enterica subsp enterica serovar Agona str 52 F 08, version 2.01: 8 reactions and 18 genes.

1. Aminobutyraldehyde Dehydrogenase, EC 1.2.1.-, 1.2.1.19, 1.2.1.3
   4-Aminobutanal + H2O + NAD+ → 4-Aminobutanoate + 2 H+ + NADH  (cytosol)
   Genes: (WP_000183988.1 or WP_000153505.1 or WP_000985847.1 or WP_001075642.1 or SA52_RS11210 or WP_001097674.1) or SA52_RS19240 or (WP_001289141.1 or SA52_RS15480 or WP_000799940.1)

2. 4-Aminobutyraldehyde:nad[c]+ oxidoreductase, EC 1.2.1.3
   4-Aminobutanal + H2O + NADP+ ⇌ 4-Aminobutanoate + 2 H+ + NADPH  (cytosol)
   Genes: SA52_RS11210 or WP_001097674.1 or WP_000985847.1 or WP_001075642.1 or WP_000153505.1 or WP_000183988.1

3. Aspartate 1-Decarboxylase, EC 4.1.1.11, 4.1.1.15
   L-aspartate + H+ → beta-alanine + CO2  (cytosol)
   Genes: 1265655.3.4047.peg

4. beta-Alanyl-N(pai)-methyl-L-histidine hydrolase
   Anserine + H2O ⇌ 3-Methylhistidine + beta-alanine  (cytosol)
   Genes: WP_000444529.1

5. N-(D-1-carboxyethyl)-beta-alanine:NAD+ oxidoreductase(beta-alanine-forming)
   beta-Alanopine + H2O + NAD+ ⇌ beta-alanine + H+ + NADH + Pyruvate  (cytosol)
   Genes: WP_000624379.1 or SA52_RS11710

6. N-Acetyl-beta-alanine amidohydrolase
   H2O + N-Acetyl-beta-alanine ⇌ Acetate + beta-alanine  (cytosol)
   Genes: WP_000271186.1 or SA52_RS07755

7. beta-Alanyl-CoA cmmonia-lyase
   beta-Alanyl-CoA ⇌ H+ + Ammonium + acryloyl-CoA(4-)  (cytosol)
   Genes: WP_001230059.1 or SA52_RS23510

8. Beta-Aminopropion Aldehyde:NAD+ Oxidoreductase
   beta-Aminopropion aldehyde + H2O + NAD+ → beta-alanine + 2 H+ + NADH  (cytosol)
   Genes: WP_001097674.1 or SA52_RS11210 or WP_000153505.1 or WP_000985847.1 or WP_001075642.1 or WP_000183988.1

Genes: WP_000183988.1, WP_000153505.1, WP_000985847.1, WP_001075642.1, SA52_RS11210, WP_001097674.1, SA52_RS19240, WP_001289141.1, SA52_RS15480, WP_000799940.1, 1265655.3.4047.peg, WP_001230059.1, SA52_RS23510, WP_000444529.1, WP_000624379.1, SA52_RS11710, WP_000271186.1, SA52_RS07755

Subsystem: Beta-alanine metabolism